One subsystem of 36809.583 (emmamglass/ProbioticsAndWomensHealth), a genome-scale metabolic model of Mycobacteroides abscessus: 3 reactions and 5 genes.
The model file names no subsystems; reactions are grouped by the subsystem or pathway that their identifiers have in BiGG, VMH, KEGG or MetaCyc, so a group may be only a fragment of its pathway.
Gene identifiers with a prefix, such as sdx:C4B68_09610, appear to be sequence matches in KEGG and can belong to other species.

1. rxn07132, EC 1.1.1.-
   18-Carbamoyl-3,5,7,9,11,13,15,17-octaoxo-octadecanoyl-[acp] + NADH + H+ ⇌ 18-Carbamoyl-9-hydroxy-3,5,7,11,13,15,17-octaoxo-octadecanoyl-[acp] + NAD  (cytosol)
   Genes: sdx:C4B68_09610

2. 6-methylpretetramide,NADPH:oxygen oxidoreductase (4-hydroxylating), EC 1.14.-.-, 1.14.13.232
   6-Methylpretetramide + NADPH + O2 + H+ → 4-Hydroxy-6-methylpretetramide + H2O + NADP  (cytosol)
   Genes: ag:AAZ78329 or spav:Spa2297_32735 or kau:B6264_18485

3. 4-Keto-Anhydrotetracycline:Fadh2 Oxidoreductase (7-Halogenating), EC 1.14.14.-
   2 4-Dedimethylamine-4-oxo-anhydro-7-Cl-tetracycline + 2 H2O ⇌ 2 4-Dedimethylamino-4-oxo-anhydrotetracycline + H2O2 + 2 Cl-  (cytosol)
   Genes: mab:MAB_2284

Genes: sdx:C4B68_09610, ag:AAZ78329, spav:Spa2297_32735, kau:B6264_18485, mab:MAB_2284

Subsystem: Tetracycline biosynthesis